Biotin metabolism in an organism or community that the file does not name
Subsystem of unknown_taxon_SEED_model (freiburgermsu/CommScores), a genome-scale metabolic model of an organism or community that the file does not name. It holds 7 reactions and 11 genes.
The model file names no subsystems; reactions are grouped by the subsystem or pathway that their identifiers have in BiGG, VMH, KEGG or MetaCyc, so a group may be only a fragment of its pathway.

- ATP + BIOT → PPi + Biotinyl-5-AMP in the cytosol. Biotin:CoA ligase (AMP-forming) (EC 6.2.1.11, 6.3.4.10, 6.3.4.11), encoded by SF1_S9_assembly.RAST.CDS.5270.
- Biotinyl-5-AMP + Apo-[carboxylase] ⇌ AMP + H+ + Holo-[carboxylase] in the cytosol. Biotinyl-5'-AMP:apo-[carboxylase] ligase (AMP-forming) (EC 6.3.4.10, 6.3.4.11, 6.3.4.15), encoded by SF1_S9_assembly.RAST.CDS.5270.
- L-Alanine + H+ + Pimeloyl-CoA → CoA + CO2 + 8-Amino-7-oxononanoate in the cytosol. 6 Carboxyhexanoyl CoA L alanine C carboxyhexanoyltransferase decarboxylating (EC 2.3.1.47), encoded by SF1_S9_assembly.RAST.CDS.4908 or SF1_S9_assembly.RAST.CDS.4908_mRNA.
- S-Adenosyl-L-methionine + 8-Amino-7-oxononanoate ⇌ 7-8-Diaminononanoate + S-Adenosyl-4-methylthio-2-oxobutanoate in the cytosol. S-Adenosyl-L-methionine:8-amino-7-oxononanoate aminotransferase (EC 2.6.1.62), encoded by SF1_S9_assembly.RAST.CDS.4906 or SF1_S9_assembly.RAST.CDS.4906_mRNA.
- ATP + CO2 + 7-8-Diaminononanoate → ADP + Phosphate + 3 H+ + Dethiobiotin in the cytosol. 7,8-Diaminononanoate:carbon-dioxide cyclo-ligase (EC 6.3.3.3), encoded by SF1_S9_assembly.RAST.CDS.4910 or SF1_S9_assembly.RAST.CDS.4910_mRNA or SF1_S9_assembly.RAST.CDS.741 or SF1_S9_assembly.RAST.CDS.741_mRNA.
- H2O + O-[S-(6-methoxycarbonylhexanoyl)pantetheine-4'-phosphoryl]-L-serine(1-) residue ⇌ Methanol + 7-Hydroxy-7-oxoheptanoyl-[acyl-carrier protein] in the cytosol. pimelyl acyl carrier protein methyl ester hydrolase (EC 3.1.1.85), encoded by SF1_S9_assembly.RAST.CDS.2821 or SF1_S9_assembly.RAST.CDS.2821_mRNA.
- L-Alanine + H+ + 7-Hydroxy-7-oxoheptanoyl-[acyl-carrier protein] → CO2 + 8-Amino-7-oxononanoate + ACP in the cytosol. RXN-11484 (EC 2.3.1.47), encoded by SF1_S9_assembly.RAST.CDS.4908 or SF1_S9_assembly.RAST.CDS.4908_mRNA.